Transport, extracellular in Bacillus cereus VD148 (part 2 of 2)
Subsystem of AGORA2 Bacillus cereus VD148, a genome-scale metabolic model of Bacillus cereus VD148, version 2.01. It holds 193 reactions and 249 genes.

95. Transport of Glycylleucine by the Apical Pept1 Amino Acid Transporters (GLYLEUPEPT1tc)
   Glycylleucine [extracellular space] + proton [extracellular space] => Glycylleucine [cytosol] + proton [cytosol]
   Genes: (IK3_RS27225 or IK3_RS21525 or IK3_RS22720 or IK3_RS27395) or (IK3_RS22730 or IK3_RS23155 or IK3_RS16375 or IK3_RS15835 or IK3_RS21535 or IK3_RS27235 or IK3_RS27405) or (IK3_RS27400 or IK3_RS22725 or IK3_RS27230 or IK3_RS21530) or (IK3_RS27365 or IK3_RS22740 or IK3_RS27370 or IK3_RS18495 or IK3_RS28210 or IK3_RS09855 or IK3_RS27390 or IK3_RS13195 or IK3_RS17590 or IK3_RS21545 or IK3_RS09865 or IK3_RS13035 or IK3_RS22955 or IK3_RS21515 or IK3_RS09860 or IK3_RS27245)

96. Glycyl-L-methionine transport via ABC system (GLYMETabc)
   ATP [cytosol] + Glycyl-L-methionine [extracellular space] + Water [cytosol] => ADP [cytosol] + Glycyl-L-methionine [cytosol] + proton [cytosol] + hydrogenphosphate [cytosol]
   Genes: (IK3_RS27225 or IK3_RS21525 or IK3_RS27395 or IK3_RS22720) or (IK3_RS27405 or IK3_RS27235 or IK3_RS21535 or IK3_RS15835 or IK3_RS16375 or IK3_RS23155 or IK3_RS22730) or (IK3_RS27230 or IK3_RS21530 or IK3_RS27400 or IK3_RS22725) or (IK3_RS13195 or IK3_RS27390 or IK3_RS09855 or IK3_RS18495 or IK3_RS28210 or IK3_RS27370 or IK3_RS22740 or IK3_RS27365 or IK3_RS27245 or IK3_RS09860 or IK3_RS21515 or IK3_RS22955 or IK3_RS13035 or IK3_RS09865 or IK3_RS17590 or IK3_RS21545)

97. Glycyl-L-phenylalanine transport via ABC system (GLYPHEabc)
   ATP [cytosol] + Glycylphenylalanine [extracellular space] + Water [cytosol] => ADP [cytosol] + Glycylphenylalanine [cytosol] + proton [cytosol] + hydrogenphosphate [cytosol]
   Genes: (IK3_RS21525 or IK3_RS27225 or IK3_RS27395 or IK3_RS22720) or (IK3_RS16375 or IK3_RS23155 or IK3_RS22730 or IK3_RS21535 or IK3_RS27235 or IK3_RS27405 or IK3_RS15835) or (IK3_RS27400 or IK3_RS22725 or IK3_RS21530 or IK3_RS27230) or (IK3_RS21515 or IK3_RS09860 or IK3_RS27245 or IK3_RS13035 or IK3_RS22955 or IK3_RS17590 or IK3_RS21545 or IK3_RS09865 or IK3_RS13195 or IK3_RS09855 or IK3_RS27390 or IK3_RS27370 or IK3_RS28210 or IK3_RS18495 or IK3_RS22740 or IK3_RS27365)

98. Glycyl-L-proline transport via ABC system (GLYPROabc)
   ATP [cytosol] + Glycylproline [extracellular space] + Water [cytosol] => ADP [cytosol] + Glycylproline [cytosol] + proton [cytosol] + hydrogenphosphate [cytosol]
   Genes: (IK3_RS27395 or IK3_RS22720 or IK3_RS21525 or IK3_RS27225) or (IK3_RS23155 or IK3_RS16375 or IK3_RS22730 or IK3_RS27235 or IK3_RS27405 or IK3_RS21535 or IK3_RS15835) or (IK3_RS27400 or IK3_RS22725 or IK3_RS27230 or IK3_RS21530) or (IK3_RS09855 or IK3_RS27390 or IK3_RS13195 or IK3_RS27365 or IK3_RS22740 or IK3_RS27370 or IK3_RS28210 or IK3_RS18495 or IK3_RS21515 or IK3_RS09860 or IK3_RS27245 or IK3_RS21545 or IK3_RS17590 or IK3_RS09865 or IK3_RS13035 or IK3_RS22955)

99. Glycyl-L-tyrosine transport via ABC system (GLYTYRabc)
   ATP [cytosol] + Glycyl-L-tyrosine [extracellular space] + Water [cytosol] => ADP [cytosol] + Glycyl-L-tyrosine [cytosol] + proton [cytosol] + hydrogenphosphate [cytosol]
   Genes: (IK3_RS21525 or IK3_RS27225 or IK3_RS22720 or IK3_RS27395) or (IK3_RS22730 or IK3_RS16375 or IK3_RS23155 or IK3_RS15835 or IK3_RS27405 or IK3_RS27235 or IK3_RS21535) or (IK3_RS21530 or IK3_RS27230 or IK3_RS22725 or IK3_RS27400) or (IK3_RS22955 or IK3_RS13035 or IK3_RS09865 or IK3_RS17590 or IK3_RS21545 or IK3_RS27245 or IK3_RS09860 or IK3_RS21515 or IK3_RS28210 or IK3_RS18495 or IK3_RS27370 or IK3_RS27365 or IK3_RS22740 or IK3_RS13195 or IK3_RS27390 or IK3_RS09855)

100. Glycine Reversible Transport via Proton Symport (GLYt2r)
   Glycine [extracellular space] + proton [extracellular space] <=> Glycine [cytosol] + proton [cytosol]
   Genes: 1053237.3.4868_7.peg

101. H2O Transport via Diffusion (H2Ot)
   Water [extracellular space] <=> Water [cytosol]

102. h2s transport (diffusion) (H2St)
   Hydrogen sulfide [extracellular space] <=> Hydrogen sulfide [cytosol]

103. Heme transport via ABC system (HEMEti), EC 3.6.3.41
   ATP [cytosol] + Water [cytosol] + Protoheme [extracellular space] => ADP [cytosol] + proton [cytosol] + Protoheme [cytosol] + hydrogenphosphate [cytosol]

104. hexanesulfonate transport via ABC system (HEXSabc)
   ATP [cytosol] + Water [cytosol] + hexanesulfonate [extracellular space] => ADP [cytosol] + proton [cytosol] + hexanesulfonate [cytosol] + hydrogenphosphate [cytosol]
   Genes: IK3_RS12870 and IK3_RS12860 and IK3_RS12865

105. Mercury (Hg+2) ABC transporter (HG2abc)
   ATP [cytosol] + Water [cytosol] + Hg2+ [cytosol] => ADP [cytosol] + proton [cytosol] + Hg2+ [extracellular space] + hydrogenphosphate [cytosol]
   Genes: IK3_RS11770 or IK3_RS09030 or IK3_RS24870

106. L-histidine reversible transport via proton symport (HISt2r)
   proton [extracellular space] + L-histidine [extracellular space] <=> proton [cytosol] + L-histidine [cytosol]

107. Hypoxanthine Transport (HYXNt)
   Hypoxanthine [extracellular space] <=> Hypoxanthine [cytosol]
   Genes: IK3_RS23695 or IK3_RS23380

108. L-isoleucine transport via ABC system (ILEabc)
   ATP [cytosol] + Water [cytosol] + L-isoleucine [extracellular space] => ADP [cytosol] + proton [cytosol] + L-isoleucine [cytosol] + hydrogenphosphate [cytosol]
   Genes: 1053237.3.3703_26.peg or 1053237.3.3704_23.peg or 1053237.3.3705_24.peg or 1053237.3.3706_25.peg or 1053237.3.3707_22.peg

109. L-isoleucine reversible transport via proton symport (ILEt2r)
   proton [extracellular space] + L-isoleucine [extracellular space] <=> proton [cytosol] + L-isoleucine [cytosol]
   Genes: IK3_RS18130 or IK3_RS20215 or IK3_RS17485 or IK3_RS23715 or IK3_RS04925 or IK3_RS23150

110. Transport of L-Isoleucine  via Sodium Symport (ILEt4)
   L-isoleucine [extracellular space] + Sodium [extracellular space] => L-isoleucine [cytosol] + Sodium [cytosol]
   Genes: 1053237.3.3592_27.peg or 1053237.3.3723_27.peg or 1053237.3.4158_27.peg or 1053237.3.4764_27.peg or 1053237.3.4870_28.peg or 1053237.3.4871_27.peg or 1053237.3.993_27.peg

111. Indole-3-pyruvate decarboxylase (INDPYRD), EC 4.1.1.43, 4.1.1.74
   proton + Indolepyruvate <=> Carbon dioxide + indol-3-ylacetaldehyde  (cytosol)
   Genes: IK3_RS15120

112. isethionate transport via ABC system (ISETACabc)
   ATP [cytosol] + Water [cytosol] + Isethionic acid [extracellular space] => ADP [cytosol] + proton [cytosol] + Isethionic acid [cytosol] + hydrogenphosphate [cytosol]
   Genes: IK3_RS12865 and IK3_RS12860 and IK3_RS12870

113. Isoniazid permease (ISNZDp)
   Isoniazid [extracellular space] <=> Isoniazid [cytosol]

114. L-cysteate transport via ABC system (LCYSTabc)
   L-cysteate(1-) [extracellular space] + ATP [cytosol] + Water [cytosol] => L-cysteate(1-) [cytosol] + ADP [cytosol] + proton [cytosol] + hydrogenphosphate [cytosol]
   Genes: IK3_RS12870 and IK3_RS12860 and IK3_RS12865

115. L-leucine transport via ABC system (LEUabc)
   ATP [cytosol] + Water [cytosol] + L-leucine [extracellular space] => ADP [cytosol] + proton [cytosol] + L-leucine [cytosol] + hydrogenphosphate [cytosol]
   Genes: 1053237.3.3703_26.peg or 1053237.3.3704_23.peg or 1053237.3.3705_24.peg or 1053237.3.3706_25.peg or 1053237.3.3707_22.peg

116. L-leucine reversible transport via proton symport (LEUt2r)
   proton [extracellular space] + L-leucine [extracellular space] <=> proton [cytosol] + L-leucine [cytosol]
   Genes: IK3_RS23150 or IK3_RS04925 or IK3_RS23715 or IK3_RS20215 or IK3_RS17485 or IK3_RS18130

117. Transport of L-Leucine via Sodium Symport (LEUt4)
   L-leucine [extracellular space] + Sodium [extracellular space] => L-leucine [cytosol] + Sodium [cytosol]
   Genes: 1053237.3.3592_27.peg or 1053237.3.3723_27.peg or 1053237.3.4158_27.peg or 1053237.3.4764_27.peg or 1053237.3.4870_28.peg or 1053237.3.4871_27.peg or 1053237.3.993_27.peg

118. L-lysine transport out via proton antiport (cytoplasm to extracellular) (LYSt3)
   proton [extracellular space] + L-lysine [cytosol] => proton [cytosol] + L-lysine [extracellular space]
   Genes: IK3_RS15285 or IK3_RS26555 or IK3_RS19445 or IK3_RS17780

119. L-Lactate Reversible Transport via Proton Symport (L_LACt2r)
   proton [extracellular space] + L-lactate [extracellular space] <=> proton [cytosol] + L-lactate [cytosol]
   Genes: WP_001099311.1 or IK3_RS01705 or IK3_RS21250 or WP_000109129.1 or IK3_RS24115

120. maltohexaose transport via ABC system (MALTHXabc)
   ATP [cytosol] + Water [cytosol] + Maltohexaose [extracellular space] => ADP [cytosol] + proton [cytosol] + Maltohexaose [cytosol] + hydrogenphosphate [cytosol]
   Genes: IK3_RS07555 or IK3_RS07560 or IK3_RS07535 or IK3_RS07550

121. Maltotriose transport via ABC system (MALTTRabc), EC 3.6.3
   ATP [cytosol] + Water [cytosol] + maltotriose [extracellular space] => ADP [cytosol] + proton [cytosol] + maltotriose [cytosol] + hydrogenphosphate [cytosol]
   Genes: IK3_RS07550 and IK3_RS07535 and IK3_RS07560 and IK3_RS07555

122. maltose transport via ABC system (MALTabc), EC 3.6.3.19
   ATP [cytosol] + Water [cytosol] + Maltose [extracellular space] => ADP [cytosol] + proton [cytosol] + Maltose [cytosol] + hydrogenphosphate [cytosol]
   Genes: IK3_RS07535 or (IK3_RS07550 and IK3_RS07560 and IK3_RS07555)

123. maltose transport via PEP:Pyr PTS (MALTpts)
   Maltose [extracellular space] + Phosphoenolpyruvate [cytosol] => Maltose 6-phosphate [cytosol] + Pyruvate [cytosol]
   Genes: unknown gene and IK3_RS25080 and IK3_RS07360 and IK3_RS25080

124. D-mannose transport via PEP:Pyr PTS (MANpts)
   D-Mannose [extracellular space] + Phosphoenolpyruvate [cytosol] => D-Mannose 6-phosphate [cytosol] + Pyruvate [cytosol]
   Genes: unknown gene and IK3_RS07360 and unknown genes

125. Methanol Diffusion (MEOHt2)
   methanol [extracellular space] <=> methanol [cytosol]

126. L-methionyl-L-alanine transport via ABC system (METALAabc)
   ATP [cytosol] + Water [cytosol] + L-methionyl-L-alanine [extracellular space] => ADP [cytosol] + proton [cytosol] + L-methionyl-L-alanine [cytosol] + hydrogenphosphate [cytosol]
   Genes: (IK3_RS21525 or IK3_RS27225 or IK3_RS22720 or IK3_RS27395) or (IK3_RS15835 or IK3_RS27235 or IK3_RS27405 or IK3_RS21535 or IK3_RS22730 or IK3_RS16375 or IK3_RS23155) or (IK3_RS27230 or IK3_RS21530 or IK3_RS27400 or IK3_RS22725) or (IK3_RS27365 or IK3_RS22740 or IK3_RS27370 or IK3_RS28210 or IK3_RS18495 or IK3_RS09855 or IK3_RS27390 or IK3_RS13195 or IK3_RS17590 or IK3_RS21545 or IK3_RS09865 or IK3_RS13035 or IK3_RS22955 or IK3_RS21515 or IK3_RS27245 or IK3_RS09860)

127. D-methionine transport via ABC system (METDabc)
   ATP [cytosol] + Water [cytosol] + D-Methionine [extracellular space] => ADP [cytosol] + proton [cytosol] + D-Methionine [cytosol] + hydrogenphosphate [cytosol]
   Genes: unknown gene and (IK3_RS27465 or IK3_RS02765 or IK3_RS25420) and (IK3_RS02775 or IK3_RS25415 or WP_000720648.1 or WP_000735098.1 or IK3_RS02770 or WP_000721581.1 or IK3_RS27455)

128. L-methionine S-oxide transport via ABC system (METSOX1abc)
   ATP [cytosol] + Water [cytosol] + L-Methionine Sulfoxide [extracellular space] => ADP [cytosol] + proton [cytosol] + L-Methionine Sulfoxide [cytosol] + hydrogenphosphate [cytosol]
   Genes: (WP_000720648.1 or WP_000735098.1 or IK3_RS02770 or WP_000721581.1 or IK3_RS27455 or IK3_RS02775 or IK3_RS25415) and (IK3_RS02765 or IK3_RS25420 or IK3_RS27465) and unknown gene

129. L-methionine R-oxide transport via ABC system (METSOX2abc)
   ATP [cytosol] + Water [cytosol] + L-methionine-R-sulfoxide [extracellular space] => ADP [cytosol] + proton [cytosol] + L-methionine-R-sulfoxide [cytosol] + hydrogenphosphate [cytosol]
   Genes: unknown gene and (IK3_RS02765 or IK3_RS25420 or IK3_RS27465) and (IK3_RS27455 or WP_000721581.1 or IK3_RS02770 or WP_000720648.1 or WP_000735098.1 or IK3_RS25415 or IK3_RS02775)

130. L-methionine transport via ABC system (METabc)
   ATP [cytosol] + Water [cytosol] + L-methionine [extracellular space] => ADP [cytosol] + proton [cytosol] + L-methionine [cytosol] + hydrogenphosphate [cytosol]
   Genes: 1053237.3.2898_28.peg or 1053237.3.2899_27.peg or 1053237.3.2900_26.peg or 1053237.3.5205_25.peg or 1053237.3.5206_24.peg or 1053237.3.5207_23.peg or 1053237.3.5607_25.peg or 1053237.3.5608_23.peg or 1053237.3.5609_24.peg or 1053237.3.564_23.peg or 1053237.3.565_24.peg or 1053237.3.566_25.peg or 1053237.3.567_25.peg

131. L-methionine reversible transport via proton symport (METt2r)
   proton [extracellular space] + L-methionine [extracellular space] <=> proton [cytosol] + L-methionine [cytosol]
   Genes: 1053237.3.4165.peg

132. Menaquinone Secretion/ Uptake (Menaquinone 8) (MK8t)
   Menaquinone 8 [cytosol] <=> Menaquinone 8 [extracellular space]

133. mannitol transport via PEP:Pyr PTS (MNLpts)
   D-Mannitol [extracellular space] + Phosphoenolpyruvate [cytosol] => D-Mannitol 1-phosphate [cytosol] + Pyruvate [cytosol]
   Genes: unknown genes and IK3_RS07360

134. manganese transport via ABC system (MNabc), EC 3.6.3.35
   ATP [cytosol] + Water [cytosol] + Mn2+ [extracellular space] => ADP [cytosol] + proton [cytosol] + Mn2+ [cytosol] + hydrogenphosphate [cytosol]
   Genes: IK3_RS11780 and unknown gene and IK3_RS11785 and IK3_RS11790

135. manganese transport in via proton symport (MNt2)
   proton [extracellular space] + Mn2+ [extracellular space] => proton [cytosol] + Mn2+ [cytosol]
   Genes: IK3_RS18460

136. molybdate transport via ABC system (MOBDabc), EC 3.6.3.29
   ATP [cytosol] + Water [cytosol] + Molybdate [extracellular space] => ADP [cytosol] + proton [cytosol] + Molybdate [cytosol] + hydrogenphosphate [cytosol]
   Genes: IK3_RS27330 or IK3_RS26535

137. MOPS transport via ABC system (MOPSabc)
   ATP [cytosol] + Water [cytosol] + 3-(n-Morpholino)Propanesulfonic Acid [extracellular space] => ADP [cytosol] + proton [cytosol] + 3-(n-Morpholino)Propanesulfonic Acid [cytosol] + hydrogenphosphate [cytosol]
   Genes: IK3_RS12870 and IK3_RS12860 and IK3_RS12865

138. Menaquinone 7 secretion (MQN7te)
   Menaquinone 7 [cytosol] => Menaquinone 7 [extracellular space]

139. methanesulfonate transport via ABC system (periplasm) (MSO3abc)
   ATP [cytosol] + Water [cytosol] + methanesulfonate [extracellular space] => ADP [cytosol] + proton [cytosol] + methanesulfonate [cytosol] + hydrogenphosphate [cytosol]
   Genes: IK3_RS12865 and IK3_RS12860 and IK3_RS12870

140. Uptake of Nicotinic Acid (NACUP)
   Nicotinate [extracellular space] => Nicotinate [cytosol]
   Genes: 1053237.3.143.peg

141. Sodium Proton Antiporter (H:Na Is 1:1) (NAt3_1)
   proton [extracellular space] + Sodium [cytosol] <=> proton [cytosol] + Sodium [extracellular space]
   Genes: (IK3_RS02490 or IK3_RS03935 or IK3_RS23070) or IK3_RS23675 or (IK3_RS23675 and (WP_000253727.1 or WP_000843971.1 or IK3_RS25275 or WP_000711508.1))

142. Transport of Ammonium ion (NH4tb), EC 3.2.1.18
   Ammonium [extracellular space] <=> Ammonium [cytosol]

143. NMN permease (NMNP)
   NMN [extracellular space] => NMN [cytosol]
   Genes: 1053237.3.5586_8.peg

144. nitrate transport in via proton symport (NO3t2)
   proton [extracellular space] + Nitrate [extracellular space] => proton [cytosol] + Nitrate [cytosol]
   Genes: IK3_RS17090

145. nitrate transport in via nitrite antiport (NO3t7)
   Nitrite [cytosol] + Nitrate [extracellular space] => Nitrite [extracellular space] + Nitrate [cytosol]
   Genes: 1053237.3.3513_9.peg

146. O2 transport in via diffusion (O2t5i)
   O2 [extracellular space] => O2 [cytosol]

147. Orotate Transporter (OROte)
   proton [extracellular space] + Orotate [extracellular space] => proton [cytosol] + Orotate [cytosol]

148. Oxalate secretion by diffusion (OXAte)
   oxalate(2-) [cytosol] => oxalate(2-) [extracellular space]

149. Lead (Pb+2) ABC transporter (PBt)
   ATP [cytosol] + Water [cytosol] + Lead [cytosol] => ADP [cytosol] + proton [cytosol] + Lead [extracellular space] + hydrogenphosphate [cytosol]
   Genes: IK3_RS11770 or IK3_RS09030 or IK3_RS24870

150. pimelate transport via diffusion, reversible (PIMEtr)
   Pimelate [extracellular space] <=> Pimelate [cytosol]

151. phosphate transport via ABC system (PIabc), EC 3.6.3.27
   ATP [cytosol] + Water [cytosol] + hydrogenphosphate [extracellular space] => ADP [cytosol] + proton [cytosol] + 2 hydrogenphosphate [cytosol]
   Genes: (IK3_RS23595 or IK3_RS06240) and IK3_RS06255 and (IK3_RS06250 or IK3_RS23585) and (IK3_RS23590 or IK3_RS06245)

152. PIt6b irreversible (PIt6bi)
   proton [extracellular space] + hydrogenphosphate [extracellular space] => proton [cytosol] + hydrogenphosphate [cytosol]
   Genes: IK3_RS20160

153. PIt7ir
   3 Sodium [extracellular space] + hydrogenphosphate [extracellular space] => 3 Sodium [cytosol] + hydrogenphosphate [cytosol]
   Genes: IK3_RS23235

154. Pantothenate sodium symporter (PNTOt4)
   Sodium [extracellular space] + (R)-Pantothenate [extracellular space] => Sodium [cytosol] + (R)-Pantothenate [cytosol]
   Genes: 1053237.3.2029_1.peg

155. Diphosphate export via proton symport (PPIt2e)
   proton [cytosol] + Diphosphate [cytosol] => proton [extracellular space] + Diphosphate [extracellular space]
   Genes: IK3_RS20160

156. Transport of Proline via Pat4 (PROPAT4te)
   L-proline [extracellular space] <=> L-proline [cytosol]
   Genes: IK3_RS12380

157. L proline transport in via proton symport (PROt2)
   proton [extracellular space] + L-proline [extracellular space] => proton [cytosol] + L-proline [cytosol]
   Genes: IK3_RS12380

158. Na+/Proline-L Symporter (PROt4)
   Sodium [extracellular space] + L-proline [extracellular space] => Sodium [cytosol] + L-proline [cytosol]
   Genes: IK3_RS21295

159. Putrescine-ABC transport (PTRCabc), EC 3.6.3.31
   ATP [cytosol] + Water [cytosol] + Putrescine [extracellular space] => ADP [cytosol] + proton [cytosol] + hydrogenphosphate [cytosol] + Putrescine [cytosol]
   Genes: IK3_RS21005 and unknown gene and IK3_RS21010 and unknown gene and IK3_RS21020 and unknown gene and IK3_RS21015

160. riboflavin transport in via proton symport reversible (RIBFLVt2r)
   proton [extracellular space] + Riboflavin [extracellular space] <=> proton [cytosol] + Riboflavin [cytosol]
   Genes: IK3_RS20020

161. Riboflavin Transport (ATP Dependent) (RIBFLVt3)
   ATP [cytosol] + Water [cytosol] + Riboflavin [extracellular space] => ADP [cytosol] + proton [cytosol] + hydrogenphosphate [cytosol] + Riboflavin [cytosol]
   Genes: 1053237.3.4116.peg

162. salicin transport via PEP:Pyr PTS (SALCpts)
   Phosphoenolpyruvate [cytosol] + Salicin [extracellular space] => Pyruvate [cytosol] + Salicin 6-phosphate [cytosol]
   Genes: IK3_RS22465 and unknown gene and IK3_RS07360 and IK3_RS22465 and IK3_RS22465

163. D sorbitol transport via PEPPyr PTS (SBTpts)
   Phosphoenolpyruvate [cytosol] + D-glucitol [extracellular space] => Pyruvate [cytosol] + D-Sorbitol 6-phosphate [cytosol]
   Genes: unknown genes and IK3_RS07360 and unknown gene

164. sulfate transport in via proton symport (SO4t2)
   proton [extracellular space] + sulfate [extracellular space] <=> proton [cytosol] + sulfate [cytosol]
   Genes: IK3_RS23880 or IK3_RS22815

165. spermidine transport via ABC system (SPMDabc), EC 3.6.3.31
   ATP [cytosol] + Water [cytosol] + Spermidine [extracellular space] => ADP [cytosol] + proton [cytosol] + hydrogenphosphate [cytosol] + Spermidine [cytosol]
   Genes: IK3_RS21005 and unknown gene and IK3_RS21010 and unknown genes and IK3_RS21020 and IK3_RS21015

166. succinate transport via proton symport (SUCCt2r)
   proton [extracellular space] + Succinate [extracellular space] <=> proton [cytosol] + Succinate [cytosol]

167. sucrose transport via PEP:Pyr PTS (SUCpts), EC 2.7.1.69
   Phosphoenolpyruvate [cytosol] + Sucrose [extracellular space] => Pyruvate [cytosol] + Sucrose 6-phosphate [cytosol]
   Genes: IK3_RS07360 and unknown genes

168. sulfoacetate transport via ABC system (SULFACabc)
   ATP [cytosol] + Water [cytosol] + sulfoacetate [extracellular space] => ADP [cytosol] + proton [cytosol] + hydrogenphosphate [cytosol] + sulfoacetate [cytosol]
   Genes: IK3_RS12865 and IK3_RS12860 and IK3_RS12870

169. taurine transport via ABC system (TAURabc), EC 3.6.3.36
   ATP [cytosol] + Water [cytosol] + Taurine [extracellular space] => ADP [cytosol] + proton [cytosol] + hydrogenphosphate [cytosol] + Taurine [cytosol]
   Genes: IK3_RS12870 and IK3_RS12865 and IK3_RS12860

170. thiamine transport via ABC system (THMabc)
   ATP [cytosol] + Water [cytosol] + Thiamin [extracellular space] => ADP [cytosol] + proton [cytosol] + hydrogenphosphate [cytosol] + Thiamin [cytosol]
   Genes: 1053237.3.4833_23.peg or 1053237.3.4834_24.peg or 1053237.3.4835_25.peg or 1053237.3.5123_25.peg or 1053237.3.5124_23.peg or 1053237.3.5125_24.peg or 1053237.3.754_25.peg

171. L-threonine reversible transport via proton symport (THRt2r)
   proton [extracellular space] + L-threonine [extracellular space] <=> proton [cytosol] + L-threonine [cytosol]

172. trehalose transport via PEP:Pyr PTS (TREpts), EC 2.7.1.69
   Phosphoenolpyruvate [cytosol] + Trehalose [extracellular space] => Pyruvate [cytosol] + alpha,alpha-Trehalose 6-phosphate [cytosol]
   Genes: IK3_RS24010 and unknown gene and IK3_RS24010 and IK3_RS07360

173. uracil transport in via proton symport (URAt2)
   proton [extracellular space] + uracil [extracellular space] => proton [cytosol] + uracil [cytosol]
   Genes: IK3_RS08185

174. L-valine transport via ABC system (VALabc)
   ATP [cytosol] + Water [cytosol] + L-valine [extracellular space] => ADP [cytosol] + proton [cytosol] + hydrogenphosphate [cytosol] + L-valine [cytosol]
   Genes: 1053237.3.3703_26.peg or 1053237.3.3704_23.peg or 1053237.3.3705_24.peg or 1053237.3.3706_25.peg or 1053237.3.3707_22.peg

175. L-valine reversible transport via proton symport (VALt2r)
   proton [extracellular space] + L-valine [extracellular space] <=> proton [cytosol] + L-valine [cytosol]
   Genes: IK3_RS18130 or IK3_RS17485 or IK3_RS20215 or IK3_RS23715 or IK3_RS04925 or IK3_RS23150

176. L-Valine Transport in via Sodium Symport (VALt4)
   Sodium [extracellular space] + L-valine [extracellular space] => Sodium [cytosol] + L-valine [cytosol]
   Genes: 1053237.3.3592_27.peg or 1053237.3.3723_27.peg or 1053237.3.4158_27.peg or 1053237.3.4764_27.peg or 1053237.3.4870_28.peg or 1053237.3.4871_27.peg or 1053237.3.993_27.peg

177. xanthine transport in via proton symport (XANt2)
   proton [extracellular space] + Xanthine [extracellular space] => proton [cytosol] + Xanthine [cytosol]
   Genes: 1053237.3.168.peg or 1053237.3.4029.peg or 1053237.3.459.peg

178. Major Facilitator (Mfs) Tcdb:2.A.18.6.3 (r1144)
   L-glutamate [extracellular space] + Sodium [extracellular space] => L-glutamate [cytosol] + Sodium [cytosol]
   Genes: IK3_RS20470 or IK3_RS01760

179. Major Facilitator(MFS) TCDB:2.A.1.14.6 (r2137)
   Chloride [extracellular space] <=> Chloride [cytosol]
   Genes: IK3_RS00800 or WP_000185593.1

180. Major Facilitator (Mfs) Tcdb:2.A.18.8.1 (r2471)
   proton [extracellular space] + L-serine [extracellular space] => proton [cytosol] + L-serine [cytosol]
   Genes: IK3_RS10775 or IK3_RS18275

181. Major Facilitator (Mfs) Tcdb:2.A.1.44.1 (r2526)
   L-serine [extracellular space] <=> L-serine [cytosol]
   Genes: 1053237.3.2181_11.peg or 1053237.3.3756_11.peg

182. 7-Aminoclonazepam transport, reversible, hypothetical reaction (t7ACZP)
   7-Aminoclonazepam [extracellular space] <=> 7-Aminoclonazepam [cytosol]

183. 7-Amino Nitrozepam transport, reversible, hypothetical reaction (tANZP)
   7-Amino Nitrozepam [extracellular space] <=> 7-Amino Nitrozepam [cytosol]

184. Chloramphenicol transport, reversible, hypothetical reaction (tCAP)
   Chloramphenicol [extracellular space] <=> Chloramphenicol [cytosol]

185. Clonazepam transport, reversible, hypothetical reaction (tCZP)
   Clonazepam [extracellular space] <=> Clonazepam [cytosol]

186. Nitrosochloramphenicol transport, reversible, hypothetical reaction (tNCAP)
   Nitrosochloramphenicol [extracellular space] <=> Nitrosochloramphenicol [cytosol]

187. Nitrazepam transport, reversible, hypothetical reaction (tNZP)
   Nitrazepam, Benzalin, Neozepam [extracellular space] <=> Nitrazepam, Benzalin, Neozepam [cytosol]

188. Copper transport via ABC system (Cuabc), EC 3.6.3.4
   ATP [cytosol] + Cu2+ [extracellular space] + Water [cytosol] => ADP [cytosol] + Cu2+ [cytosol] + proton [cytosol] + hydrogenphosphate [cytosol]
   Genes: IK3_RS11770 or IK3_RS09030 or IK3_RS24870

189. Copper export via ATPase (Cut1), EC 3.6.3, 3.6.3.4
   ATP [cytosol] + Cu2+ [cytosol] + Water [cytosol] => ADP [cytosol] + Cu2+ [extracellular space] + proton [cytosol] + hydrogenphosphate [cytosol]
   Genes: IK3_RS24870 or IK3_RS11770 or IK3_RS09030

190. magnesium transport via ABC system (MG2abc), EC 3.6.3.2
   ATP [cytosol] + Water [cytosol] + magnesium [extracellular space] => ADP [cytosol] + proton [cytosol] + magnesium [cytosol] + hydrogenphosphate [cytosol]

191. magnesium transport in/out via permease (no H+) (MGt5)
   magnesium [cytosol] <=> magnesium [extracellular space]
   Genes: (WP_000933700.1 or WP_000735192.1 or WP_000388991.1 or WP_000967617.1) or (IK3_RS07175 or WP_002039517.1 or IK3_RS17545 or IK3_RS11905)

192. D-ribose transport out via ABC system (RIBABCte)
   ATP [cytosol] + Water [cytosol] + D-ribose [cytosol] => ADP [cytosol] + proton [cytosol] + hydrogenphosphate [cytosol] + D-ribose [extracellular space]
   Genes: (IK3_RS23835 or IK3_RS23390) and IK3_RS23825 and (IK3_RS23395 or IK3_RS23830) and IK3_RS23840

193. D-ribose transport via ABC system (RIBabc), EC 3.6.3.17
   ATP [cytosol] + Water [cytosol] + D-ribose [extracellular space] => ADP [cytosol] + proton [cytosol] + hydrogenphosphate [cytosol] + D-ribose [cytosol]
   Genes: IK3_RS23825 and IK3_RS23840 and (IK3_RS23830 or IK3_RS23395) and (IK3_RS23390 or IK3_RS23835)